Organism: Saccharomyces cerevisiae S288C
Source: YMDB

## Proteins
Probable 1-acyl-sn-glycerol-3-phosphate acyltransferase (SLC1, YDL052C, P33333); Glycerol-3-phosphate O-acyltransferase 1 (GPT1, YBL011W, P32784); Glycerol-3-phosphate O-acyltransferase 2 (GPT2, YKR067W, P36148); Lysophospholipid acyltransferase (ALE1, YOR175C, Q08548); CDP-diacylglycerol--glycerol-3-phosphate 3-phosphatidyltransferase (PGS1, YCL004W, P25578); Phosphatidate cytidylyltransferase (CDS1, YBR029C, P38221); Cardiolipin synthase (CRD1, YDL142C, Q07560); Lipase 5 (TGL5, YOR081C, Q12043); Lipase 4 (TGL4, YKR089C, P36165); Phosphatidylglycerophosphatase GEP4, mitochondrial (GEP4, YHR100C, P38812); Taz1p (N1NWI7); Cld1p (N1P9W4); Mitochondrial distribution and morphology protein 35 (MDM35, YKL053C-A, O60200); Mitochondrial distribution and morphology protein 10 (MDM10, YAL010C, P18409); Maintenance of mitochondrial morphology protein 1 (MMM1, YLL006W, P41800); Mitochondrial distribution and morphology protein 34 (MDM34, YGL219C, P53083); Phosphatidate cytidylyltransferase, mitochondrial (TAM41, YGR046W, P53230); Protein UPS1, mitochondrial (UPS1, YLR193C, Q05776); Lysophosphatidic acid:oleoyl-CoA acyltransferase 1 (LOA1, YPR139C, Q06508); Mitochondrial distribution and morphology protein 12 (MDM12, YOL009C, Q92328)

## Metabolites
Coenzyme A; Glycerol 3-phosphate; Pyrophosphate; LPA(16:0/0:0); Cytidine triphosphate; Palmityl-CoA; Dihydroxyacetone phosphate; Cytidine monophosphate; NADPH; NADP; hexadec-2-enoyl-CoA; palmitoyl-CoA; hydron; water; phosphate; PA(16:0/16:1(9Z)); CL(10:0/16:0/20:0/20:0); 1-MLCL(0:0/16:0/20:0/20:0); 2-MLCL(16:0/20:0/20:0/0:0); CDP-DG(10:0/16:0); CDP-DG(20:0/20:0); PA(10:0/16:0); PGP(16:0/16:0); PG(16:0/16:0); Glycerone phosphate

## Reactions of these enzymes among the pathway's metabolites
1. PA(10:0/16:0) + Hydrogen Ion + Cytidine triphosphate => Pyrophosphate + CDP-DG(10:0/16:0); enzyme: Phosphatidate cytidylyltransferase (CDS1), Phosphatidate cytidylyltransferase, mitochondrial (TAM41)
2. CDP-DG(10:0/16:0) + Glycerol 3-phosphate => PGP(16:0/16:0) + Hydrogen Ion + Cytidine monophosphate; enzyme: CDP-diacylglycerol--glycerol-3-phosphate 3-phosphatidyltransferase (PGS1)
3. PGP(16:0/16:0) + water => phosphate + PG(16:0/16:0); enzyme: Phosphatidylglycerophosphatase GEP4, mitochondrial (GEP4)
4. PG(16:0/16:0) + CDP-DG(20:0/20:0) => Cytidine monophosphate + Hydrogen Ion + CL(10:0/16:0/20:0/20:0); enzyme: Cardiolipin synthase (CRD1)
5. CL(10:0/16:0/20:0/20:0) => 1-MLCL(0:0/16:0/20:0/20:0); enzyme: Cld1p (N1P9W4)
6. 2-MLCL(16:0/20:0/20:0/0:0) => CL(10:0/16:0/20:0/20:0); enzyme: Taz1p (N1NWI7)

Pathway: Cardiolipin Biosynthesis CL(10:0/16:0/20:0/20:0) (PW005273)